One subsystem of GCA_900475675.1 (dienerlab/2026_strain_course), a genome-scale metabolic model of an organism or community that the file does not name: 3 reactions and 5 genes.

1. dTTP:alpha-D-glucose-1-phosphate thymidylyltransferase, EC 2.7.7.24
   Glucose-1-phosphate + TTP <=> PPi + dTDPglucose  (cytosol)
   Genes: LS483403_1_605 or LS483403_1_677

2. dTDPglucose 4,6-hydro-lyase, EC 4.2.1.46
   dTDPglucose => H2O + dTDP-4-oxo-6-deoxy-D-glucose  (cytosol)
   Genes: LS483403_1_607 or LS483403_1_679

3. dTDP-4-amino-4,6-dideoxy-D-glucose acetyltransferase, EC 2.3.1.39
   Acetyl-CoA + dTDP-4-amino-4,6-dideoxy-D-galactose => H+ + CoA + dTDP-4-acetamido-4,6-dideoxy-D-galactose  (cytosol)
   Genes: LS483403_1_285

Subsystem: dTDP-N-acetylthomosamine biosynthesis